Glycosphingolipid biosynthesis-lacto and neolacto series in Homo sapiens
Subsystem of Generic genome-scale metabolic model of Homo sapiens (QuantitativeBiology/ai-hackathon-humangem), a genome-scale metabolic model of Homo sapiens. It holds 51 reactions and 27 genes.

1. UDP-GlcNAc:betaGal beta-1,3-N-acetylglucosaminyltransferase (LacCer pool) (MAR00859), EC 2.4.1.206
   LacCer pool + UDP-N-acetylglucosamine => H+ + lc3Cer + UDP  (cytosol)
   Genes: B3GNT5

2. N-acetyl-beta-D-glucosaminide beta-(1,3)-galactosyltransferase (lc3Cer) (MAR00860), EC 2.4.1.86
   lc3Cer + UDP-galactose => H+ + lc4Cer + UDP  (cytosol)
   Genes: B3GALT2 or B3GALT1 or B3GALT5

3. N-acetyllactosaminide alpha-2,3-sialyltransferase (CMP-N-acetylneuraminate) (MAR00861), EC 2.4.3.6
   CMP-N-acetylneuraminate + lc4Cer => 3-isoLM1 + CMP  (cytosol)
   Genes: ST3GAL4 or ST3GAL3

4. 3-galactosyl-N-acetylglucosaminide 4-alpha-L-fucosyltransferase (3-isoLM1) (MAR00862), EC 2.4.1.65
   3-isoLM1 + GDP-L-fucose => fuc-3-isoLM1 + GDP + H+  (cytosol)
   Genes: FUT5 or FUT6 or FUT3

5. 3-galactosyl-N-acetylglucosaminide 4-alpha-L-fucosyltransferase (GDP-L-fucose) (MAR00863), EC 2.4.1.65
   GDP-L-fucose + lc4Cer => fuc-Lc4Cer + GDP + H+  (cytosol)
   Genes: FUT5 or FUT6 or FUT3

6. type 1 galactoside alpha-(1,2)-fucosyltransferase (GDP-L-fucose) (MAR00864), EC 2.4.1.69
   GDP-L-fucose + lc4Cer => GDP + H+ + IV2Fuc-Lc4Cer  (cytosol)
   Genes: FUT1 or FUT2

7. IV2Fuc-Lc4Cer to G00042 conversion (MAR00867), EC 2.4.1.40
   IV2Fuc-Lc4Cer + UDP-N-acetyl-D-galactosamine => H+ + type I A glycolipid + UDP  (cytosol)
   Genes: ABO

8. 3-galactosyl-N-acetylglucosaminide 4-alpha-L-fucosyltransferase (GDP-L-fucose) (MAR00870), EC 2.4.1.65
   GDP-L-fucose + type I A glycolipid => fucacgalfucgalacglcgalgluside heparan sulfate + GDP + H+  (cytosol)
   Genes: FUT5 or FUT6 or FUT3

9. fucosylgalactoside 3-alpha-galactosyltransferase (IV2Fuc-Lc4Cer) (MAR00868), EC 2.4.1.37
   IV2Fuc-Lc4Cer + UDP-galactose => H+ + type I B glycolipid + UDP  (cytosol)
   Genes: ABO

10. 3-galactosyl-N-acetylglucosaminide 4-alpha-L-fucosyltransferase (G00040) (MAR00873), EC 2.4.1.65
   G00040 + GDP + H+ <=> GDP-L-fucose + type I B glycolipid  (cytosol)
   Genes: FUT5 or FUT3

11. Galactoside alpha-1,2-L-fucosyltransferase (MAR00866), EC 2.4.1.69
   G00038 + GDP-L-fucose => GDP + H+ + type I B glycolipid  (cytosol)
   Genes: FUT1 or FUT2

12. 3-galactosyl-N-acetylglucosaminide 4-alpha-L-fucosyltransferase (GDP-L-fucose) (MAR00871), EC 2.4.1.65
   GDP-L-fucose + IV2Fuc-Lc4Cer => GDP + H+ + IV2Fuc,III4Fuc-Lc4Cer  (cytosol)
   Genes: FUT5 or FUT6 or FUT3

13. 4-galactosyl-N-acetylglucosaminide 3-alpha-L-fucosyltransferase (GDP-L-fucose) (MAR00878), EC 2.4.1.152, 2.4.1.-
   GDP-L-fucose + sialyl-3-paragloboside => GDP + H+ + IV3NeuAc,III3Fuc-nLc4Cer  (cytosol)
   Genes: FUT9 or FUT7 or FUT4

14. type 1 galactoside alpha-(1,2)-fucosyltransferase (GDP-L-fucose) (MAR00880), EC 2.4.1.69
   GDP-L-fucose + nLc5Cer(G00051) => GDP + H+ + type II B antigen  (cytosol)
   Genes: FUT1 or FUT2

15. 4-galactosyl-N-acetylglucosaminide 3-alpha-L-fucosyltransferase (GDP-L-fucose) (MAR00882), EC 2.4.1.152, 2.4.1.-
   GDP-L-fucose + IV2Fuc-nLc4Cer => GDP + H+ + III3,IV2Fuc-nLc4Cer  (cytosol)
   Genes: FUT9 or FUT7 or FUT4

16. type 1 galactoside alpha-(1,2)-fucosyltransferase (GDP-L-fucose) (MAR00883), EC 2.4.1.69
   GDP-L-fucose + paragloboside => GDP + H+ + IV2Fuc-nLc4Cer  (cytosol)
   Genes: FUT1 or FUT2

17. fucosylgalactoside 3-alpha-galactosyltransferase (IV2Fuc-nLc4Cer) (MAR00881), EC 2.4.1.37
   IV2Fuc-nLc4Cer + UDP-galactose => H+ + type II B antigen + UDP  (cytosol)
   Genes: ABO

18. IV2Fuc-nLc4Cer to type II A antigen conversion (MAR00884), EC 2.4.1.40
   IV2Fuc-nLc4Cer + UDP-N-acetyl-D-galactosamine => H+ + type II A antigen + UDP  (cytosol)
   Genes: ABO

19. type II A antigen to G00057 conversion (MAR00885), EC 2.4.1.-
   type II A antigen + UDP-galactose => G00057 + H+ + UDP  (cytosol)

20. type 1 galactoside alpha-(1,2)-fucosyltransferase (G00057) (MAR00886), EC 2.4.1.69
   G00057 + GDP-L-fucose => GDP + H+ + type III H glycolipid  (cytosol)
   Genes: FUT1 or FUT2

21. G00058 to G00059 conversion (MAR00887), EC 2.4.1.40
   type III H glycolipid + UDP-N-acetyl-D-galactosamine => H+ + type III A glycolipid + UDP  (cytosol)
   Genes: ABO

22. 4-galactosyl-N-acetylglucosaminide 3-alpha-L-fucosyltransferase (GDP-L-fucose) (MAR00888), EC 2.4.1.152, 2.4.1.65, 2.4.1.-
   GDP-L-fucose + paragloboside => GDP + H+ + III3Fuc-nLc4Cer  (cytosol)
   Genes: FUT5 or FUT6 or FUT3 or FUT9 or FUT4

23. 4-galactosyl-N-acetylglucosaminide 3-alpha-L-fucosyltransferase (GDP-L-fucose) (MAR00893), EC 2.4.1.152, 2.4.1.65, 2.4.1.-
   GDP-L-fucose + nLc8Cer => G00084 + GDP + H+  (cytosol)
   Genes: FUT5 or FUT6 or FUT3 or FUT9 or FUT4

24. 4-galactosyl-N-acetylglucosaminide 3-alpha-L-fucosyltransferase (G00084) (MAR00894), EC 2.4.1.152, 2.4.1.65, 2.4.1.-
   G00084 + GDP-L-fucose => G00085 + GDP + H+  (cytosol)
   Genes: FUT5 or FUT6 or FUT3 or FUT9 or FUT4

25. 4-galactosyl-N-acetylglucosaminide 3-alpha-L-fucosyltransferase (G00085) (MAR00895), EC 2.4.1.152, 2.4.1.65, 2.4.1.-
   G00085 + GDP-L-fucose => G00086 + GDP + H+  (cytosol)
   Genes: FUT5 or FUT6 or FUT3 or FUT9 or FUT4

26. 4-galactosyl-N-acetylglucosaminide 3-alpha-L-fucosyltransferase (GDP-L-fucose) (MAR00896), EC 2.4.1.152, 2.4.1.65, 2.4.1.-
   GDP-L-fucose + nLc6Cer => GDP + H+ + V3Fuc-nLc6Cer  (cytosol)
   Genes: FUT5 or FUT6 or FUT3 or FUT9 or FUT4

27. 4-galactosyl-N-acetylglucosaminide 3-alpha-L-fucosyltransferase (GDP-L-fucose) (MAR00897), EC 2.4.1.152, 2.4.1.65, 2.4.1.-
   GDP-L-fucose + V3Fuc-nLc6Cer => GDP + H+ + V3Fuc,III3Fuc-nLc6Cer  (cytosol)
   Genes: FUT5 or FUT6 or FUT3 or FUT9 or FUT4

28. type 1 galactoside alpha-(1,2)-fucosyltransferase (GDP-L-fucose) (MAR00898), EC 2.4.1.69
   GDP-L-fucose + nLc6Cer => GDP + H+ + VI2Fuc-nLc6  (cytosol)
   Genes: FUT1 or FUT2

29. 4-galactosyl-N-acetylglucosaminide 3-alpha-L-fucosyltransferase (GDP-L-fucose) (MAR00899), EC 2.4.1.152, 2.4.1.65, 2.4.1.-
   GDP-L-fucose + VI2Fuc-nLc6 => G00081 + GDP + H+  (cytosol)
   Genes: FUT5 or FUT6 or FUT3 or FUT9 or FUT4

30. 4-galactosyl-N-acetylglucosaminide 3-alpha-L-fucosyltransferase (G00081) (MAR00900), EC 2.4.1.152, 2.4.1.65, 2.4.1.-
   G00081 + GDP-L-fucose => G00082 + GDP + H+  (cytosol)
   Genes: FUT5 or FUT6 or FUT3 or FUT9 or FUT4

31. fucosylgalactoside 3-alpha-galactosyltransferase (UDP-galactose) (MAR00901), EC 2.4.1.37
   UDP-galactose + VI2Fuc-nLc6 => G00083 + H+ + UDP  (cytosol)
   Genes: ABO

32. UDP-N-acetyl-D-galactosamine to G00072 conversion (MAR00902), EC 2.4.1.40
   UDP-N-acetyl-D-galactosamine + VI2Fuc-nLc6 => G00072 + H+ + UDP  (cytosol)
   Genes: ABO

33. G00072 to G00073 conversion (MAR00903), EC 2.4.1.-
   G00072 + UDP-galactose => G00073 + H+ + UDP  (cytosol)

34. type 1 galactoside alpha-(1,2)-fucosyltransferase (G00073) (MAR00904), EC 2.4.1.69
   G00073 + GDP-L-fucose => G00074 + GDP + H+  (cytosol)
   Genes: FUT1 or FUT2

35. G00074 to type IIIAb conversion (MAR00905), EC 2.4.1.40
   G00074 + UDP-N-acetyl-D-galactosamine => H+ + type IIIAb + UDP  (cytosol)
   Genes: ABO

36. type 1 galactoside alpha-(1,2)-fucosyltransferase (GDP-L-fucose) (MAR00908), EC 2.4.1.69
   GDP-L-fucose + iso-nLc8Cer => GDP + H+ + monofucosyllactoisooctaosylceramide  (cytosol)
   Genes: FUT1 or FUT2

37. type 1 galactoside alpha-(1,2)-fucosyltransferase (GDP-L-fucose) (MAR00909), EC 2.4.1.69
   GDP-L-fucose + monofucosyllactoisooctaosylceramide => G00079 + GDP + H+  (cytosol)
   Genes: FUT1 or FUT2

38. 4-galactosyl-N-acetylglucosaminide 3-alpha-L-fucosyltransferase (GDP-L-fucose) (MAR00911), EC 2.4.1.152, 2.4.1.65, 2.4.1.-
   GDP-L-fucose + nLc6Cer => GDP + H+ + III3Fuc-nLc6Cer  (cytosol)
   Genes: FUT5 or FUT6 or FUT3 or FUT9 or FUT4

39. N-acetyllactosaminide 3-alpha-galactosyltransferase (lc4Cer) (MAR00865), EC 2.4.1.87
   lc4Cer + UDP-galactose => G00038 + H+ + UDP  (cytosol)
   Genes: GBGT1

40. beta-1,4-galactosyltransferase (lc3Cer) (MAR00875), EC 2.4.1.-
   lc3Cer + UDP-galactose => H+ + paragloboside + UDP  (cytosol)
   Genes: B4GALT1 or B4GALT2 or B4GALT4 or B4GALT3

41. ST3 beta-galactoside alpha-2,3-sialyltransferase (CMP-N-acetylneuraminate) (MAR00876), EC 2.4.3.6
   CMP-N-acetylneuraminate + paragloboside => CMP + H+ + sialyl-3-paragloboside  (cytosol)
   Genes: ST3GAL6

42. ST8 alpha-N-acetyl-neuraminide alpha-2,8-sialyltransferase (CMP-N-acetylneuraminate) (MAR00877), EC 2.4.3.8
   CMP-N-acetylneuraminate + sialyl-3-paragloboside => 3,8-LD1 + CMP + H+  (cytosol)
   Genes: ST8SIA1

43. N-acetyllactosaminide 3-alpha-galactosyltransferase (paragloboside) (MAR00879), EC 2.4.1.87
   paragloboside + UDP-galactose => H+ + nLc5Cer(G00051) + UDP  (cytosol)
   Genes: GBGT1

44. N-acetyllactosaminide beta-1,3-N-acetylglucosaminyltransferase (paragloboside) (MAR00889), EC 2.4.1.149, 2.4.1.-
   paragloboside + UDP-N-acetylglucosamine => H+ + nLc5Cer + UDP  (cytosol)
   Genes: B3GNT2 or B3GNT4 or B3GNT3

45. beta-1,4-galactosyltransferase (nLc5Cer) (MAR00890), EC 2.4.1.-
   nLc5Cer + UDP-galactose => H+ + nLc6Cer + UDP  (cytosol)
   Genes: B4GALT1 or B4GALT2 or B4GALT4 or B4GALT3

46. N-acetyllactosaminide beta-1,3-N-acetylglucosaminyltransferase (nLc6Cer) (MAR00891), EC 2.4.1.149, 2.4.1.-
   nLc6Cer + UDP-N-acetylglucosamine => H+ + nLc7Cer + UDP  (cytosol)
   Genes: B3GNT2 or B4GAT1 or B3GNT4 or B3GNT3

47. UDP-GlcNAc:betaGal beta-1,3-N-acetylglucosaminyltransferase (nLc7Cer) (MAR00892), EC 2.4.1.-
   nLc7Cer + UDP-galactose => H+ + nLc8Cer + UDP  (cytosol)
   Genes: B3GNT3

48. glucosaminyl (N-acetyl) transferase 2 (I blood group) (nLc6Cer) (MAR00906), EC 2.4.1.150
   nLc6Cer + UDP-N-acetylglucosamine => G00077 + H+ + UDP  (cytosol)
   Genes: GCNT2

49. G00077 to iso-nLc8Cer conversion (MAR00907), EC 2.4.1.-
   G00077 + UDP-galactose => H+ + iso-nLc8Cer + UDP  (cytosol)

50. ST3 beta-galactoside alpha-2,3-sialyltransferase (CMP-N-acetylneuraminate) (MAR00910), EC 2.4.3.6
   CMP-N-acetylneuraminate + nLc6Cer => CMP + H+ + VI3NeuAc-nLc6Cer  (cytosol)
   Genes: ST3GAL6

51. UDP-alpha-D-galactose:sphingosine 1-beta-galactosyltransferase (MAR00912), EC 2.4.1.23
   sphingosine + UDP-galactose <=> H+ + psychosine + UDP  (cytosol)